fatty acid beta-oxidation VI (peroxisome) in Oribacterium sp. P6A1
Subsystem of Oribacterium_sp._P6A1_[OrispP6A1_FD]-draft (thh32/MiMiC2), a genome-scale metabolic model of Oribacterium sp. P6A1. It holds 19 reactions and 1 gene.

- NAD + (S)-3-Hydroxybutyryl-CoA <=> H+ + NADH + Acetoacetyl-CoA in the cytosol. (S)-3-Hydroxybutanoyl-CoA:NAD+ oxidoreductase (EC 1.1.1.35), encoded by scaffold00025_34129_35013.
- NAD + (S)-3-Hydroxyhexadecanoyl-CoA <=> H+ + NADH + 3-Oxopalmitoyl-CoA in the cytosol. (S)-3-Hydroxyhexadecanoyl-CoA:NAD+ oxidoreductase (EC 1.1.1.35), encoded by scaffold00025_34129_35013.
- NAD + (S)-3-Hydroxydodecanoyl-CoA <=> H+ + NADH + 3-Oxododecanoyl-CoA in the cytosol. (S)-3-Hydroxydodecanoyl-CoA:NAD+ oxidoreductase (EC 1.1.1.35), encoded by scaffold00025_34129_35013.
- NAD + (S)-Hydroxydecanoyl-CoA <=> H+ + NADH + 3-Oxodecanoyl-CoA in the cytosol. (S)-Hydroxydecanoyl-CoA:NAD+ oxidoreductase (EC 1.1.1.35), encoded by scaffold00025_34129_35013.
- NAD + (S)-Hydroxyoctanoyl-CoA <=> H+ + NADH + 3-Oxooctanoyl-CoA in the cytosol. (S)-Hydroxyoctanoyl-CoA:NAD+ oxidoreductase (EC 1.1.1.35), encoded by scaffold00025_34129_35013.
- NAD + (S)-Hydroxyhexanoyl-CoA <=> H+ + NADH + 3-Oxohexanoyl-CoA in the cytosol. (S)-Hydroxyhexanoyl-CoA:NAD+ oxidoreductase (EC 1.1.1.35), encoded by scaffold00025_34129_35013.
- NAD + 3alpha,7alpha,24-Trihydroxy-5beta-cholestanoyl-CoA <=> H+ + NADH + 3alpha,7alpha-Dihydroxy-5beta-24-oxocholestanoyl-CoA in the cytosol. 3alpha,7alpha,24-trihydroxy-5beta-cholestanoyl-CoA:NAD+ oxidoreductase (EC 1.1.1.35), encoded by scaffold00025_34129_35013.
- NAD + 3alpha,7alpha,12alpha,24-Tetrahydroxy-5beta-cholestanoyl-CoA <=> H+ + NADH + 3alpha,7alpha,12alpha-Trihydroxy-5beta-24-oxocholestanoyl-CoA in the cytosol. 3alpha,7alpha,12alpha,24-tetrahydroxy-5beta-cholestanoyl-CoA:NAD+ oxidoreductase (EC 1.1.1.35), encoded by scaffold00025_34129_35013.
- NAD + (24R,25R)-3alpha,7alpha,12alpha,24-Tetrahydroxy-5beta-cholestan-26- oyl-CoA <=> H+ + NADH + 3alpha,7alpha,12alpha-Trihydroxy-5beta-24-oxocholestanoyl-CoA in the cytosol. 3alpha,7alpha,12alpha,24-tetrahydroxy-5beta-cholestanoyl-CoA:NAD+ oxidoreductase (EC 1.1.1.35), encoded by scaffold00025_34129_35013.
- NAD + (Hydroxymethylphenyl)succinyl-CoA <=> H+ + NADH + Benzoylsuccinyl-CoA in the cytosol. (3S)-3-Hydroxyacyl-CoA:NAD+ oxidoreductase (EC 1.1.1.35), encoded by scaffold00025_34129_35013.
- H+ + NADH + 3-Oxoadipyl-CoA => NAD + (3S)-3-Hydroxyadipyl-CoA in the cytosol. (S)-3-hydroxyacyl-CoA:NAD+ oxidoreductase (EC 1.1.1.35), encoded by scaffold00025_34129_35013.
- NAD + (S)-3-Hydroxyacyl-CoA <=> H+ + NADH + 3-Oxoacyl-CoA in the cytosol. (3S)-3-Hydroxyacyl-CoA:NAD+ oxidoreductase (EC 1.1.1.35), encoded by scaffold00025_34129_35013.
- H+ + NADH + 3-Oxotetradecanoyl-CoA => NAD + (S)-3-Hydroxytetradecanoyl-CoA in the cytosol. (S)-3-Hydroxytetradecanoyl-CoA:NAD+ oxidoreductase (EC 1.1.1.35), encoded by scaffold00025_34129_35013.
- NAD + 3-Hydroxy-OPC8-CoA <=> H+ + NADH + 3-Oxo-OPC8-CoA in the cytosol. rxn07680 (EC 1.1.1.35), encoded by scaffold00025_34129_35013.
- NAD + 3-Hydroxy-OPC6-CoA <=> H+ + NADH + 3-Oxo-OPC6-CoA in the cytosol. rxn07684 (EC 1.1.1.35), encoded by scaffold00025_34129_35013.
- NAD + 3-Hydroxy-OPC4-CoA <=> H+ + NADH + 3-Oxo-OPC4-CoA in the cytosol. rxn07688 (EC 1.1.1.35), encoded by scaffold00025_34129_35013.
- NAD + 3-Hydroxy-5-methylhex-4-enoyl-CoA <=> H+ + NADH + 5-Methyl-3-oxo-4-hexenoyl-CoA in the cytosol. 3-hydroxy-5-methylhex-4-enoyl-CoA:NAD+ oxidoreductase (EC 1.1.1.35), encoded by scaffold00025_34129_35013.
- NAD + (S)-3-Hydroxyoctadecanoyl-CoA => H+ + NADH + 3-Oxostearoyl-CoA in the cytosol. 3-hydroxyacyl-CoA dehydrogenase (3-oxooctadecanoyl-CoA) (EC 1.1.1.35), encoded by scaffold00025_34129_35013.
- NAD + (2R)-3-hydroxy-2-methylpropanoate <=> H+ + NADH + (2S)-2-methyl-3-oxopropanoate in the cytosol. 3-Hydroxy-2-methylpropanoate:NAD+ oxidoreductase (EC 1.1.1.35), encoded by scaffold00025_34129_35013.